Cardiolipin Biosynthesis CL(15:0/a-15:0/16:0/i-19:0) (SMP0222335)

Organism: Homo sapiens
Category: Metabolite Pathway / Metabolic

Description:
Cardiolipin (CL) is an important component of the inner mitochondrial membrane where it constitutes about 20% of the total lipid composition. It is essential for the optimal function of numerous enzymes that are involved in mitochondrial energy metabolism (Wikipedia). Cardiolipin biosynthesis occurs mainly in the mitochondria, but there also exists an alternative synthesis route for CDP-diacylglycerol that takes place in the endoplasmic reticulum. This second route may supplement this pathway. All membrane-localized enzymes are coloured dark green in the image. First, dihydroxyacetone phosphate (or glycerone phosphate) from glycolysis is used by the cytosolic enzyme glycerol-3-phosphate dehydrogenase [NAD(+)] to synthesize sn-glycerol 3-phosphate. Second, the mitochondrial outer membrane enzyme glycerol-3-phosphate acyltransferase esterifies an acyl-group to the sn-1 position of sn-glycerol 3-phosphate to form 1-acyl-sn-glycerol 3-phosphate (lysophosphatidic acid or LPA). Third, the enzyme 1-acyl-sn-glycerol-3-phosphate acyltransferase converts LPA into phosphatidic acid (PA or 1,2-diacyl-sn-glycerol 3-phosphate) by esterifying an acyl-group to the sn-2 position of the glycerol backbone. PA is then transferred to the inner mitochondrial membrane to continue cardiolipin synthesis. Fourth, magnesium-dependent phosphatidate cytidylyltransferase catalyzes the conversion of PA into CDP-diacylglycerol. Fifth, CDP-diacylglycerol--glycerol-3-phosphate 3-phosphatidyltransferase synthesizes phosphatidylglycerophosphate (PGP). Sixth, phosphatidylglycerophosphatase and protein-tyrosine phosphatase dephosphorylates PGP to form phosphatidylglycerol (PG). Last, cardiolipin synthase catalyzes the synthesis of cardiolipin by transferring a phosphatidyl group from a second CDP-diacylglycerol to PG. It requires a divalent metal cation cofactor.

Proteins:
Glycerol-3-phosphate dehydrogenase [NAD(+)], cytoplasmic (GPD1, P21695); 1-Acyl-sn-glycerol-3-phosphate acyltransferase epsilon (AGPAT5, Q9NUQ2); Phosphatidate cytidylyltransferase 2 (CDS2, O95674); CDP-diacylglycerol--glycerol-3-phosphate 3-phosphatidyltransferase, mitochondrial (PGS1, Q32NB8); Phosphatidylglycerophosphatase and protein-tyrosine phosphatase 1 (PTPMT1, Q8WUK0); Cardiolipin synthase (CRLS1, Q9UJA2); Glycerol-3-phosphate acyltransferase

Genes in the diagram:
GPAM

Metabolites:
CDP-DG(15:0/15:0); Coenzyme A; Cytidine monophosphate; Cytidine triphosphate; Dihydroxyacetone phosphate; Glycerol 3-phosphate; Hydrogen Ion; LysoPA(15:0/0:0); NAD; NADH; Oleoyl-CoA; PA(15:0/15:0); PG(16:0/16:0); PGP(15:0/15:0); Phosphate; Pyrophosphate; Tetradecanoyl-CoA ; Water

Reactions among these elements:
1. Dihydroxyacetone phosphate + NADH => Glycerol 3-phosphate + NAD; catalysed by Glycerol-3-phosphate dehydrogenase [NAD(+)], cytoplasmic (GPD1)
2. CDP-DG(15:0/15:0) + Glycerol 3-phosphate => PGP(15:0/15:0) + Cytidine monophosphate; catalysed by CDP-diacylglycerol--glycerol-3-phosphate 3-phosphatidyltransferase, mitochondrial

References:
PMID 16678169, PMID 21173190, PMID 22409430, PMID 18238778, PMID 24549054, PMID 7772607, PMID 14702039, PMID 17974005